Nucleotide salvage pathway in Clostridium cadaveris AGR2141
Subsystem of AGORA 1.03 Clostridium cadaveris AGR2141, a genome-scale metabolic model of Clostridium cadaveris AGR2141. It holds 4 reactions and 6 genes.

1. Adenine Phosphoribosyltransferase (ADPT), EC 2.4.2.7, 2.4.2.8
   Adenine + 5-Phospho-alpha-D-ribose 1-diphosphate => AMP + Diphosphate  (cytosol)
   Genes: g.208696.CDS.1650 or g.208696.CDS.1795

2. Guanine Phosphoribosyltransferase (GUAPRT), EC 2.4.2.22, 2.4.2.7, 2.4.2.8
   Guanine + 5-Phospho-alpha-D-ribose 1-diphosphate => GMP + Diphosphate  (cytosol)
   Genes: g.208696.CDS.985 or g.208696.CDS.3149

3. Hypoxanthine Phosphoribosyltransferase (Hypoxanthine) (HXPRT), EC 2.4.2.8
   Hypoxanthine + 5-Phospho-alpha-D-ribose 1-diphosphate => IMP + Diphosphate  (cytosol)
   Genes: g.208696.CDS.3149 or g.208696.CDS.985

4. uracil phosphoribosyltransferase (UPPRT), EC 2.4.2.9
   5-Phospho-alpha-D-ribose 1-diphosphate + uracil => Diphosphate + UMP  (cytosol)
   Genes: (g.208696.CDS.1372 or g.208696.CDS.1657) and g.208696.CDS.1657

Genes: g.208696.CDS.1650, g.208696.CDS.1795, g.208696.CDS.985, g.208696.CDS.3149, g.208696.CDS.1372, g.208696.CDS.1657